One subsystem of Gemmata_massiliana (AuReMe/HoloInteract), a genome-scale metabolic model of Gemmata massiliana: 3 reactions and 6 genes.

1. formylmethanofuran--tetrahydromethanopterin N-formyltransferase
   tetrahydromethanopterin + a formylmethanofuran + H+ <=> 5-formyl-tetrahydromethanopterin + a methanofuran  (cytosol)
   Genes: (SOIL9_RS15965) or (SOIL9_RS34895)

2. methenyltetrahydromethanopterin cyclohydrolase
   5,10-methenyltetrahydromethanopterin + H2O <=> H+ + 5-formyl-tetrahydromethanopterin  (cytosol)
   Genes: SOIL9_RS28915

3. formylmethanofuran dehydrogenase subunit C
   2 an oxidized ferredoxin [iron-sulfur] cluster + a formylmethanofuran + H2O <=> 2 a reduced ferredoxin [iron-sulfur] cluster + a methanofuran + CO2 + H+  (cytosol)
   Genes: (SOIL9_RS34970) or (SOIL9_RS29790) or (SOIL9_RS23630)

Subsystem: methanogenesis from H2 and CO2